Histidine metabolism in Enterococcus faecium UC7251
Subsystem of AGORA2 Enterococcus faecium UC7251, a genome-scale metabolic model of Enterococcus faecium UC7251, version 2.01. It holds 3 reactions and 3 genes.

- N-Formimidoyl-L-glutamate + H2O + H+ => Formamide + L-glutamate in the cytosol. formimidoylglutamase (EC 3.5.3.8), encoded by L234_RS04425.
- H2O + L-Histidinol phosphate => L-Histidinol + phosphate in the cytosol. histidinol-phosphatase (EC 3.1.3.15), encoded by 1328870.3.1680_11.peg.
- H2O + N-Formyl-L-aspartate <=> L-aspartate + Formate in the cytosol. N-Formyl-L-aspartate amidohydrolase, encoded by L234_RS05950.

Genes: L234_RS04425, 1328870.3.1680_11.peg, L234_RS05950